1230734.0 (lanl/friendlyNets): Transport
Organism: Clostridiales bacterium S5-A14a
87 reactions and 49 genes.
The model file names no subsystems; reactions are grouped by the subsystem or pathway that their identifiers have in BiGG, VMH, KEGG or MetaCyc, so a group may be only a fragment of its pathway.

1. L-methionine R-oxide transport via ABC system
   L-methionine R-oxide [extracellular space] + H2O [cytosol] + ATP [cytosol] → L-methionine R-oxide [cytosol] + ADP [cytosol] + Phosphate [cytosol] + H+ [cytosol]
   Genes: KGF09743.1 and KGF09744.1

2. Lead (Pb+2) ABC transporter
   Pb [cytosol] + H2O [cytosol] + ATP [cytosol] → Pb [extracellular space] + ADP [cytosol] + Phosphate [cytosol] + H+ [cytosol]
   Genes: KGF10074.1 or KGF09834.1 or KGF09192.1

3. oligopeptide-transporting ATPase, EC 3.6.3.23, 3.A.1.5.-
   L-alanylglycine [extracellular space] + H2O [cytosol] + ATP [cytosol] → L-alanylglycine [cytosol] + ADP [cytosol] + Phosphate [cytosol] + H+ [cytosol]
   Genes: KGF09020.1 or KGF08998.1

4. Dipeptide transport via ABC system (ala-thr), EC 3.A.1.5.-
   ala-L-Thr-L [extracellular space] + H2O [cytosol] + ATP [cytosol] → ala-L-Thr-L [cytosol] + ADP [cytosol] + Phosphate [cytosol] + H+ [cytosol]
   Genes: KGF09020.1 or KGF08998.1

5. Dipeptide transport via ABC system (ala-glu), EC 3.A.1.5.-
   ala-L-glu-L [extracellular space] + H2O [cytosol] + ATP [cytosol] → ala-L-glu-L [cytosol] + ADP [cytosol] + Phosphate [cytosol] + H+ [cytosol]
   Genes: KGF09020.1 or KGF08998.1

6. Na+/Proline-L symporter
   L-Proline [extracellular space] + Na+ [extracellular space] ⇌ L-Proline [cytosol] + Na+ [cytosol]
   Genes: KGF09302.1

7. Cadmium-translocating P-type ATPase, EC 3.6.3.3, 3.6.3.46, 3.A.3.-.-
   Cd2+ [cytosol] + H2O [cytosol] + ATP [cytosol] → Cd2+ [extracellular space] + ADP [cytosol] + Phosphate [cytosol] + H+ [cytosol]
   Genes: KGF10074.1 or KGF09834.1 or KGF09192.1

8. Cob(1)alamin transport via ABC system (periplasm), EC 3.6.3.33
   Cbl [extracellular space] + H2O [cytosol] + ATP [cytosol] → Cbl [cytosol] + ADP [cytosol] + Phosphate [cytosol] + H+ [cytosol]
   Genes: KGF09172.1 or KGF09489.1 or KGF09173.1 or KGF09171.1

9. chromate transport out via proton antiport, EC 2.A.51.-.-
   H+ [extracellular space] + chromate [cytosol] ⇌ chromate [extracellular space] + H+ [cytosol]
   Genes: KGF09054.1

10. oligopeptide-transporting ATPase, EC 3.6.3.23, 3.A.1.5.-
   Cys-Gly [extracellular space] + H2O [cytosol] + ATP [cytosol] → Cys-Gly [cytosol] + ADP [cytosol] + Phosphate [cytosol] + H+ [cytosol]
   Genes: KGF09020.1 or KGF08998.1

11. potassium irreversible transport via proton symporter, EC 2.A.37.-.-
   K+ [extracellular space] + H+ [extracellular space] ⇌ K+ [cytosol] + H+ [cytosol]
   Genes: KGF09417.1 or KGF09418.1 or KGF09419.1

12. oligopeptide-transporting ATPase, EC 3.6.3.23, 3.A.1.5.-
   Gly-Met [extracellular space] + H2O [cytosol] + ATP [cytosol] → Gly-Met [cytosol] + ADP [cytosol] + Phosphate [cytosol] + H+ [cytosol]
   Genes: KGF09020.1 or KGF08998.1

13. phosphate-transporting ATPase, EC 3.6.3.27, 3.A.1.7.-, 7.3.2.1
   Phosphate [extracellular space] + H2O [cytosol] + ATP [cytosol] → ADP [cytosol] + 2 Phosphate [cytosol] + H+ [cytosol]
   Genes: KGF09262.1 or KGF09261.1 or KGF09260.1 or KGF09263.1 or KGF09829.1 or KGF10077.1

14. nonpolar-amino-acid-transporting ATPase, EC 3.6.3.22
   L-Methionine [extracellular space] + H2O [cytosol] + ATP [cytosol] → L-Methionine [cytosol] + ADP [cytosol] + Phosphate [cytosol] + H+ [cytosol]
   Genes: KGF09742.1 or (KGF09743.1 and KGF09744.1)

15. zinc transport via ABC system, EC 3.A.1.15.-, 7.2.2.s
   Zn2+ [extracellular space] + H2O [cytosol] + ATP [cytosol] → Zn2+ [cytosol] + ADP [cytosol] + Phosphate [cytosol] + H+ [cytosol]
   Genes: KGF09718.1 or KGF09717.1

16. oligopeptide-transporting ATPase, EC 3.6.3.23, 3.A.1.5.-
   ala-L-asp-L [extracellular space] + H2O [cytosol] + ATP [cytosol] → ala-L-asp-L [cytosol] + ADP [cytosol] + Phosphate [cytosol] + H+ [cytosol]
   Genes: KGF09020.1 or KGF08998.1

17. Gly-Phe ABC transporters, EC 3.A.1.5.-
   Gly-Phe [extracellular space] + H2O [cytosol] + ATP [cytosol] → ADP [cytosol] + Phosphate [cytosol] + H+ [cytosol] + Gly-Phe [cytosol]
   Genes: KGF09020.1 or KGF08998.1

18. spermidine transport via ABC system, EC 3.6.3.31
   Spermidine [extracellular space] + H2O [cytosol] + ATP [cytosol] → Spermidine [cytosol] + ADP [cytosol] + Phosphate [cytosol] + H+ [cytosol]
   Genes: KGF09342.1 or KGF09344.1 or KGF09343.1 or KGF09341.1

19. L-carnitine outward transport (H+ antiport)
   Carnitine [extracellular space] + H+ [extracellular space] ⇌ Carnitine [cytosol] + H+ [cytosol]
   Genes: KGF09389.1

20. D-methionine transport via ABC system, EC 7.4.2.j
   D-Methionine [extracellular space] + H2O [cytosol] + ATP [cytosol] → D-Methionine [cytosol] + ADP [cytosol] + Phosphate [cytosol] + H+ [cytosol]
   Genes: KGF09743.1 and KGF09744.1

21. L-alanine transport in via proton symport
   L-Alanine [extracellular space] + H+ [extracellular space] ⇌ L-Alanine [cytosol] + H+ [cytosol]
   Genes: KGF09720.1

22. Alanine-Sodium symporter
   L-Alanine [extracellular space] + Na+ [extracellular space] ⇌ L-Alanine [cytosol] + Na+ [cytosol]
   Genes: KGF09720.1

23. Gly-Cys ABC transporters, EC 3.A.1.5.-
   Gly-Cys [extracellular space] + H2O [cytosol] + ATP [cytosol] → ADP [cytosol] + Phosphate [cytosol] + H+ [cytosol] + Gly-Cys [cytosol]
   Genes: KGF10039.1 or KGF10040.1 or KGF09020.1 or KGF08998.1

24. putrescine transport via ABC system, EC 3.6.3.31
   Putrescine [extracellular space] + H2O [cytosol] + ATP [cytosol] → Putrescine [cytosol] + ADP [cytosol] + Phosphate [cytosol] + H+ [cytosol]
   Genes: KGF09342.1 or KGF09344.1 or KGF09343.1 or KGF09341.1

25. oligopeptide-transporting ATPase, EC 3.6.3.23, 3.A.1.5.-
   Gly-Gln [extracellular space] + H2O [cytosol] + ATP [cytosol] → ADP [cytosol] + Phosphate [cytosol] + H+ [cytosol] + Gly-Gln [cytosol]
   Genes: KGF09020.1 or KGF08998.1

26. riboflavin transport in via proton symport
   Riboflavin [extracellular space] + H+ [extracellular space] ⇌ H+ [cytosol] + Riboflavin [cytosol]
   Genes: KGF10179.1

27. ATP phosphohydrolase (vitamin B12-importing), EC 3.6.3.33
   Vitamin B12r [extracellular space] + H2O [cytosol] + ATP [cytosol] → Vitamin B12r [cytosol] + ADP [cytosol] + Phosphate [cytosol] + H+ [cytosol]
   Genes: KGF09489.1

28. D-alanine transport via proton symport, EC 2.A.3.1.-
   D-Alanine [extracellular space] + H+ [extracellular space] ⇌ H+ [cytosol] + D-Alanine [cytosol]
   Genes: KGF09720.1

29. iron (II) transport via diffusion (extracellular to periplasm)
   Fe2+ [cytosol] ⇌ Fe2+ [extracellular space]
   Genes: KGF10056.1 or KGF09901.1

30. acetoacetate transport via proton symport
   Acetoacetate [extracellular space] + H+ [extracellular space] ⇌ H+ [cytosol] + Acetoacetate [cytosol]
   Genes: KGF08645.1

31. Butyrate transport via proton symport, reversible
   Butyrate [extracellular space] + H+ [extracellular space] ⇌ H+ [cytosol] + Butyrate [cytosol]
   Genes: KGF08645.1

32. Gly-Try ABC transporters, EC 3.A.1.5.-
   Gly-Tyr [extracellular space] + H2O [cytosol] + ATP [cytosol] → ADP [cytosol] + Phosphate [cytosol] + H+ [cytosol] + Gly-Tyr [cytosol]
   Genes: KGF09020.1 or KGF08998.1

33. Proton sodium antiport
   H+ [cytosol] + Na+ [extracellular space] ⇌ H+ [extracellular space] + Na+ [cytosol]
   Genes: ((KGF09630.1 or KGF08639.1) and KGF08685.1) or KGF08685.1

34. Cobalt-ABC transport
   Co2+ [extracellular space] + H2O [cytosol] + ATP [cytosol] → Co2+ [cytosol] + ADP [cytosol] + Phosphate [cytosol] + H+ [cytosol]
   Genes: KGF08805.1 or KGF08804.1 or KGF08803.1 or KGF08802.1

35. Glycine betaine transport via proton symport, reversible, EC 2.A.1.6.-
   BET [extracellular space] + H+ [extracellular space] ⇌ BET [cytosol] + H+ [cytosol]
   Genes: KGF09389.1

36. L-methionine S-oxide transport via ABC system
   L-Methionine S-oxide [extracellular space] + H2O [cytosol] + ATP [cytosol] → ADP [cytosol] + Phosphate [cytosol] + H+ [cytosol] + L-Methionine S-oxide [cytosol]
   Genes: KGF09743.1 and KGF09744.1

37. Mercury (Hg+2) ABC transporter (periplasm)
   Hg2+ [cytosol] + H2O [cytosol] + ATP [cytosol] → Hg2+ [extracellular space] + ADP [cytosol] + Phosphate [cytosol] + H+ [cytosol]
   Genes: KGF10074.1 or KGF09834.1 or KGF09192.1

38. oligopeptide-transporting ATPase, EC 3.6.3.23, 3.A.1.5.-
   Ala-Leu [extracellular space] + H2O [cytosol] + ATP [cytosol] → ADP [cytosol] + Phosphate [cytosol] + H+ [cytosol] + Ala-Leu [cytosol]
   Genes: KGF09020.1 or KGF08998.1

39. oligopeptide-transporting ATPase, EC 3.6.3.23
   gly-asp-L [extracellular space] + H2O [cytosol] + ATP [cytosol] → ADP [cytosol] + Phosphate [cytosol] + H+ [cytosol] + gly-asp-L [cytosol]
   Genes: KGF09020.1 or KGF08998.1

40. phosphate transport in/out via three Na+ symporter, EC 2.A.58.-.-
   Phosphate [extracellular space] + 3 Na+ [extracellular space] ⇌ Phosphate [cytosol] + 3 Na+ [cytosol]
   Genes: KGF10059.1

41. Dipeptide transport via ABC system (gly-pro-L), EC 3.A.1.5.-
   gly-pro-L [extracellular space] + H2O [cytosol] + ATP [cytosol] → ADP [cytosol] + Phosphate [cytosol] + H+ [cytosol] + gly-pro-L [cytosol]
   Genes: KGF09020.1 or KGF08998.1

42. Gly-Leu ABC transporters, EC 3.A.1.5.-
   Gly-Leu [extracellular space] + H2O [cytosol] + ATP [cytosol] → ADP [cytosol] + Phosphate [cytosol] + H+ [cytosol] + Gly-Leu [cytosol]
   Genes: KGF09020.1 or KGF08998.1

43. Biotin ABC transporter
   BIOT [extracellular space] + H2O [cytosol] + ATP [cytosol] → ADP [cytosol] + Phosphate [cytosol] + H+ [cytosol] + BIOT [cytosol]
   Genes: KGF08807.1

44. Vitamin ABC transport
   Vitamin B12 [extracellular space] + H2O [cytosol] + ATP [cytosol] → Vitamin B12 [cytosol] + ADP [cytosol] + Phosphate [cytosol] + H+ [cytosol]
   Genes: KGF09172.1 or KGF09173.1 or KGF09489.1 or KGF09171.1

45. choline transport via proton symport (periplasm)
   Choline [extracellular space] + H+ [extracellular space] ⇌ Choline [cytosol] + H+ [cytosol]
   Genes: KGF09389.1

46. Dipeptide transport via ABC system (gly-glu)
   gly-glu-L [extracellular space] + H2O [cytosol] + ATP [cytosol] → ADP [cytosol] + Phosphate [cytosol] + H+ [cytosol] + gly-glu-L [cytosol]
   Genes: KGF09020.1 or KGF08998.1

47. oligopeptide-transporting ATPase, EC 3.6.3.23, 3.A.1.5.-
   Ala-Gln [extracellular space] + H2O [cytosol] + ATP [cytosol] → ADP [cytosol] + Phosphate [cytosol] + H+ [cytosol] + Ala-Gln [cytosol]
   Genes: KGF09020.1 or KGF08998.1

48. Uracil permease, EC 2.A.40.-.-
   Uracil [extracellular space] + H+ [extracellular space] ⇌ H+ [cytosol] + Uracil [cytosol]
   Genes: KGF09190.1

49. Dipeptide transport via ABC system (met-ala), EC 3.A.1.5.-
   met-L-ala-L [extracellular space] + H2O [cytosol] + ATP [cytosol] → ADP [cytosol] + Phosphate [cytosol] + H+ [cytosol] + met-L-ala-L [cytosol]
   Genes: KGF09020.1 or KGF08998.1

50. Dipeptide transport via ABC system (gly-asn), EC 3.A.1.5.-
   gly-asn-L [extracellular space] + H2O [cytosol] + ATP [cytosol] → gly-asn-L [cytosol] + ADP [cytosol] + Phosphate [cytosol] + H+ [cytosol]
   Genes: KGF09020.1 or KGF08998.1

51. oligopeptide-transporting ATPase, EC 3.6.3.23, 3.A.1.5.-
   Ala-His [extracellular space] + H2O [cytosol] + ATP [cytosol] → ADP [cytosol] + Phosphate [cytosol] + H+ [cytosol] + Ala-His [cytosol]
   Genes: KGF09020.1 or KGF08998.1

52. Adenosylcobalamin transport via ABC system (periplasm), EC 3.6.3.33
   Calomide [extracellular space] + H2O [cytosol] + ATP [cytosol] → ADP [cytosol] + Phosphate [cytosol] + H+ [cytosol] + Calomide [cytosol]
   Genes: KGF09489.1 or KGF09171.1 or KGF09172.1 or KGF09173.1

53. Chloride/proton antiport
   2 Cl- [extracellular space] + H+ [cytosol] ⇌ 2 Cl- [cytosol] + H+ [extracellular space]
   Genes: KGF09748.1

54. H2Ot5
   H2O [cytosol] → H2O [extracellular space]

55. Mg2+-importing ATPase, EC 3.6.3.2, 7.2.2.m
   Mg [extracellular space] + H2O [cytosol] + ATP [cytosol] → Mg [cytosol] + ADP [cytosol] + Phosphate [cytosol] + H+ [cytosol]

56. ATP phosphohydrolase (ferric-ion-transporting), EC 3.6.3.30, 7.2.2.e
   fe3 [extracellular space] + H2O [cytosol] + ATP [cytosol] → fe3 [cytosol] + ADP [cytosol] + Phosphate [cytosol] + H+ [cytosol]

57. O2 transport via diffusion
   O2 [extracellular space] ⇌ O2 [cytosol]

58. CO2 transporter via diffusion
   CO2 [extracellular space] ⇌ CO2 [cytosol]

59. ADNt2r
   H+ [extracellular space] + Adenosine [extracellular space] → H+ [cytosol] + Adenosine [cytosol]

60. Glycogen transport via proton symport
   H+ [extracellular space] + Glycogen [extracellular space] → Glycogen [cytosol] + H+ [cytosol]

61. calcium transport in/out via proton antiporter, EC 2.A.19.-.-
   Ca2+ [extracellular space] + H+ [cytosol] → Ca2+ [cytosol] + H+ [extracellular space]

62. Transport of 7,8-diaminononanoate, extracellular
   7-8-Diaminononanoate [cytosol] + H+ [cytosol] → H+ [extracellular space] + 7-8-Diaminononanoate [extracellular space]

63. Transport of deoxyadenosine, extracellular
   H+ [extracellular space] + Deoxyadenosine [extracellular space] → H+ [cytosol] + Deoxyadenosine [cytosol]

64. Dephospho-CoA transporter
   2 H+ [extracellular space] + Dephospho-CoA [extracellular space] → 2 H+ [cytosol] + Dephospho-CoA [cytosol]

65. Branched chain amino acid:H+ symporter (Isoleucine)
   H+ [extracellular space] + L-Isoleucine [extracellular space] → H+ [cytosol] + L-Isoleucine [cytosol]

66. NADH dehydrogenase (demethylmenaquinone-8 & 2.8 protons), EC 1.6.5.3
   NAD [cytosol] + 2.8 H+ [extracellular space] + 2-Demethylmenaquinol 8 [cytosol] → NADH [cytosol] + 3.8 H+ [cytosol] + 2-Demethylmenaquinone 8 [cytosol]

67. Heme transport via ABC system
   H2O [cytosol] + ATP [cytosol] + Heme [extracellular space] → ADP [cytosol] + Phosphate [cytosol] + Heme [cytosol] + H+ [cytosol]

68. Thiamine transporter
   H+ [extracellular space] + Thiamin [extracellular space] → Thiamin [cytosol] + H+ [cytosol]

69. L-lysine transport in via proton symport (periplasm)
   L-Lysine [extracellular space] + H+ [extracellular space] → L-Lysine [cytosol] + H+ [cytosol]

70. L-tryptophan transport in via proton symport, EC 2.A.3.1.-
   L-Tryptophan [extracellular space] + H+ [extracellular space] → L-Tryptophan [cytosol] + H+ [cytosol]

71. manganese transport in via proton symport, EC 2.A.55.-.-
   Mn2+ [extracellular space] + H+ [extracellular space] → Mn2+ [cytosol] + H+ [cytosol]

72. Transport of 8-amino-7-oxononanoate, extracellular
   H+ [extracellular space] + 8-Amino-7-oxononanoate [extracellular space] → H+ [cytosol] + 8-Amino-7-oxononanoate [cytosol]

73. M-diaminopimelic acid ABC transport (periplasm), EC 7.4.2.-
   H2O [cytosol] + ATP [cytosol] + meso-2,6-Diaminopimelate [extracellular space] → ADP [cytosol] + Phosphate [cytosol] + H+ [cytosol] + meso-2,6-Diaminopimelate [cytosol]

74. L-valine transport in via proton symport
   H+ [extracellular space] + L-Valine [extracellular space] → H+ [cytosol] + L-Valine [cytosol]

75. folate transport via proton simport
   H+ [extracellular space] + Folate [extracellular space] → H+ [cytosol] + Folate [cytosol]

76. 2obut transporter (mitochondrial)
   2-Oxobutyrate [cytosol] → 2-Oxobutyrate [extracellular space]

77. 1,2 diacylglycerol transport via flipping (periplasm to cytoplasm, n-C18:0)
   1,2-Diacyl-sn-glycerol dioctadecanoyl [extracellular space] → 1,2-Diacyl-sn-glycerol dioctadecanoyl [cytosol]

78. Reduced glutathione via ABC system (periplasm), EC 7.4.2.i
   H2O [cytosol] + ATP [cytosol] + GSH [extracellular space] → ADP [cytosol] + Phosphate [cytosol] + GSH [cytosol] + H+ [cytosol]

79. magnesium (Mg+2) transport in/out via proton antiport (periplasm)
   2 H+ [cytosol] + Mg [extracellular space] → 2 H+ [extracellular space] + Mg [cytosol]

80. TRANS-RXNBWI-115525
   H+ [cytosol] + fe3 [extracellular space] → H+ [extracellular space] + fe3 [cytosol]

81. Butyrate_exchange
   Butyrate [extracellular space] → Butyrate [cytosol]

82. Copper transport via ABC system
   Cu2+ [extracellular space] + H2O [cytosol] + ATP [cytosol] → Cu2+ [cytosol] + ADP [cytosol] + Phosphate [cytosol] + H+ [cytosol]
   Genes: KGF10074.1 or KGF09834.1 or KGF09192.1

83. Copper-transporting ATPase, EC 3.6.3.-, 3.6.3.4, 3.A.3.-.-
   H2O [cytosol] + ATP [cytosol] + Cu2+ [cytosol] → ADP [cytosol] + Phosphate [cytosol] + Cu2+ [extracellular space] + H+ [cytosol]
   Genes: KGF10074.1 or KGF09834.1 or KGF09192.1

84. arginine/ornithine antiporter (periplasm)
   L-Arginine [extracellular space] + Ornithine [cytosol] ⇌ Ornithine [extracellular space] + L-Arginine [cytosol]
   Genes: KGF10050.1

85. ornithine transport via ABC system, EC 3.6.3.21
   H2O [cytosol] + ATP [cytosol] + Ornithine [extracellular space] → ADP [cytosol] + Phosphate [cytosol] + Ornithine [cytosol] + H+ [cytosol]

86. cytochrome-aa oxidase (2 protons translocated)
   cytochrome-aa-red [cytosol] + 0.5 O2 [cytosol] + 4 H+ [cytosol] → cytochrome-aa-ox [cytosol] + H2O [cytosol] + 2 H+ [extracellular space]

87. cytochrome-aa reductase (menaquinol: 2 protons)
   Menaquinol 8 [cytosol] + cytochrome-aa-ox [cytosol] → 2 H+ [extracellular space] + Menaquinone 8 [cytosol] + cytochrome-aa-red [cytosol]